LF_bin_3_pep (JianfengLiu1/Biohydrogen_GEMs_iMeta): Cofactor and Prosthetic Group Biosynthesis
Organism: an organism or community that the file does not name
51 reactions and 34 genes.
The model file names no subsystems; reactions are grouped by the subsystem or pathway that their identifiers have in BiGG, VMH, KEGG or MetaCyc, so a group may be only a fragment of its pathway.

- Adenosyl cobinamide + ATP → Adenosyl cobinamide phosphate + ADP + H+ in the cytosol. Adenosyl cobinamide kinase (EC 2.7.1.156), encoded by LF_bin_3_GM000845. KEGG R05221; MetaNetX MNXR95465.
- Dethiobiotin + 2 Sulfur ⇌ Biotin + Hydrogen sulfide in the cytosol. Biotin synthase (EC 2.8.1.6), encoded by LF_bin_3_GM001707. MetaNetX MNXR138148.
- H+ + O-Succinylbenzoyl-CoA → 1,4-dihydroxy-2-napthoyl-CoA + H2O in the cytosol. 1,4-dihydroxy-2-napthoyl-CoA synthase, no gene assigned. MetaNetX MNXR97412.
- 1,4-dihydroxy-2-napthoyl-CoA + H2O → CoA + 1,4-Dihydroxy-2-naphthoate + H+ in the cytosol. 1,4-dihydroxy-2-napthoyl-CoA thioesterase, no gene assigned. MetaNetX MNXR97413.
- 1,4-Dihydroxy-2-naphthoate + All-trans-Octaprenyl diphosphate → 2-Demethylmenaquinone 8 + CO2 + H+ + Diphosphate in the cytosol. 1,4-dihydroxy-2-naphthoate octaprenyltransferase, no gene assigned. MetaNetX MNXR97406.
- Dihydroneopterin ⇌ 6-hydroxymethyl dihydropterin + Glycolaldehyde in the cytosol. Dihydroneopterin aldolase reversible (EC 4.1.2.25), no gene assigned. Rhea 10540, 10541; KEGG R03504; MetaNetX MNXR125603.
- 6-hydroxymethyl dihydropterin + ATP → 6-hydroxymethyl-dihydropterin pyrophosphate + AMP + H+ in the cytosol. 6-hydroxymethyl-dihydropterin pyrophosphokinase (EC 2.7.6.3), encoded by LF_bin_3_GM001473. Rhea 11412, 11413; KEGG R03503; MetaNetX MNXR100694.
- 4-Aminobenzoate + 6-hydroxymethyl-dihydropterin pyrophosphate → Dihydropteroate + Diphosphate in the cytosol. Dihydropteroate synthase (EC 2.5.1.15), encoded by LF_bin_3_GM001475. Rhea 19949, 19950; KEGG R03067; MetaNetX MNXR140085.
- ATP + Dihydropteroate + L-Glutamate → ADP + 7,8-Dihydrofolate + H+ + Phosphate in the cytosol. Dihydrofolate synthase (EC 6.3.2.12, 6.3.2.17), no gene assigned. Rhea 23584, 23585; KEGG R02237; MetaNetX MNXR140043.
- 2-Dehydropantoate + H+ + NADPH → NADP+ + (R)-Pantoate in the cytosol. 2-dehydropantoate 2-reductase (EC 1.1.1.169), encoded by LF_bin_3_GM000113. Rhea 16233, 16234; KEGG R02472; MetaNetX MNXR97779.
- Beta-Alanine + ATP + (R)-Pantoate → AMP + H+ + (R)-Pantothenate + Diphosphate in the cytosol. Pantothenate synthase (EC 6.3.2.1), no gene assigned. Rhea 10912, 10913; KEGG R02473; MetaNetX MNXR102345.
- ATP + (R)-Pantothenate → D-4'-Phosphopantothenate + ADP + H+ in the cytosol. Pantothenate kinase (EC 2.7.1.33), encoded by LF_bin_3_GM001479. Rhea 16373, 16374; KEGG R03018; MetaNetX MNXR103050.
- Glyceraldehyde 3-phosphate + H+ + Pyruvate → CO2 + 1-deoxy-D-xylulose 5-phosphate in the cytosol. 1-deoxy-D-xylulose 5-phosphate synthase (EC 2.2.1.7), encoded by LF_bin_3_GM001558. Rhea 12605, 12606; KEGG R05636; MetaNetX MNXR97831.
- 1-deoxy-D-xylulose 5-phosphate + H+ + NADPH → 2-C-methyl-D-erythritol 4-phosphate + NADP+ in the cytosol. 1-deoxy-D-xylulose reductoisomerase (EC 1.1.1.267), encoded by LF_bin_3_GM001212. Rhea 13717, 13718; KEGG R05688; MetaNetX MNXR97830.
- 2-C-methyl-D-erythritol 4-phosphate + CTP + H+ → 4-(cytidine 5'-diphospho)-2-C-methyl-D-erythritol + Diphosphate in the cytosol. 2-C-methyl-D-erythritol 4-phosphate cytidylyltransferase (EC 2.7.7.60), encoded by LF_bin_3_GM000630. Rhea 13429, 13430; KEGG R05633; MetaNetX MNXR96807.
- 4-(cytidine 5'-diphospho)-2-C-methyl-D-erythritol + ATP → 2-phospho-4-(cytidine 5'-diphospho)-2-C-methyl-D-erythritol + ADP + H+ in the cytosol. 4-(cytidine 5'-diphospho)-2-C-methyl-D-erythritol kinase (EC 2.7.1.148), encoded by LF_bin_3_GM000182. Rhea 18437, 18438; KEGG R05634; MetaNetX MNXR96558.
- 2-phospho-4-(cytidine 5'-diphospho)-2-C-methyl-D-erythritol → 2-C-methyl-D-erythritol 2,4-cyclodiphosphate + CMP in the cytosol. 2-C-methyl-D-erythritol 2,4-cyclodiphosphate synthase (EC 4.6.1.12), encoded by LF_bin_3_GM000629. Rhea 23864, 23865; KEGG R05637; MetaNetX MNXR101424.
- 2-C-methyl-D-erythritol 2,4-cyclodiphosphate + NADH → 1-hydroxy-2-methyl-2-(E)-butenyl 4-diphosphate + H2O + NAD+ in the cytosol. 2C-methyl-D-erythritol 2,4 cyclodiphosphate dehydratase, encoded by LF_bin_3_GM001210. MetaNetX MNXR101448.
- 1-hydroxy-2-methyl-2-(E)-butenyl 4-diphosphate + H+ + NADH → H2O + Isopentenyl diphosphate + NAD+ in the cytosol. 1-hydroxy-2-methyl-2-(E)-butenyl 4-diphosphate reductase (ipdp) (EC 1.17.1.2), no gene assigned. MetaNetX MNXR100874.
- Dimethylallyl diphosphate + Isopentenyl diphosphate → Geranyl diphosphate + Diphosphate in the cytosol. Dimethylallyltranstransferase (EC 2.5.1.1), encoded by LF_bin_3_GM000335 or LF_bin_3_GM001554. Rhea 22408, 22409; KEGG R01658; MetaNetX MNXR97512.
- Geranyl diphosphate + Isopentenyl diphosphate → Farnesyl diphosphate + Diphosphate in the cytosol. Geranyltranstransferase (EC 2.5.1.10), encoded by LF_bin_3_GM000335 or LF_bin_3_GM001554. Rhea 19361, 19362; KEGG R02003; MetaNetX MNXR99634.
- Farnesyl diphosphate + 8 Isopentenyl diphosphate + H+ → 8 Diphosphate + Undecaprenyl diphosphate in the cytosol. Undecaprenyl diphosphate synthase (EC 2.5.1.31), encoded by LF_bin_3_GM001214. MetaNetX MNXR105043.
- Isopentenyl diphosphate ⇌ Dimethylallyl diphosphate in the cytosol. Isopentenyl-diphosphate D-isomerase (EC 5.3.3.2), encoded by LF_bin_3_GM000125. Rhea 23284, 23285; KEGG R01123; MetaNetX MNXR100796.
- ATP + GDP → AMP + H+ + Guanosine 3',5'-bis(diphosphate) in the cytosol. GDP diphosphokinase (EC 2.7.6.5), encoded by LF_bin_3_GM001533. Rhea 28098, 28099; MetaNetX MNXR100088.
- H2O + Guanosine 3',5'-bis(diphosphate) → GDP + Diphosphate in the cytosol. Guanosine-3',5'-bis(diphosphate) 3'-diphosphatase (EC 3.1.7.2), encoded by LF_bin_3_GM001533. Rhea 14253, 14254; KEGG R00336; MetaNetX MNXR103109.
- GTP + H2O → 2-Amino-4-hydroxy-6-(erythro-1,2,3-trihydroxypropyl)dihydropteridine triphosphate + Formate + H+ in the cytosol. GTP cyclohydrolase I (EC 3.5.4.16), encoded by LF_bin_3_GM001477. Rhea 17473, 17474; KEGG R00424; MetaNetX MNXR100453.
- ATP + GTP → AMP + Guanosine 3'-diphosphate 5'-triphosphate + H+ in the cytosol. GTP diphosphokinase (EC 2.7.6.5), encoded by LF_bin_3_GM001533. Rhea 22088, 22089; KEGG R00429; MetaNetX MNXR100457.
- Guanosine 3'-diphosphate 5'-triphosphate + H2O → H+ + Phosphate + Guanosine 3',5'-bis(diphosphate) in the cytosol. Guanosine-5'-triphosphate,3'-diphosphate diphosphatase (EC 3.6.1.11, 3.6.1.40), no gene assigned. Rhea 13073, 13074; KEGG R03409; MetaNetX MNXR100099.
- H2O + NAD+ → AMP + 2 H+ + NMN in the cytosol. NAD diphosphatase (EC 3.6.1.22, 3.6.1.9), encoded by LF_bin_3_GM001635. Rhea 11800, 11801; KEGG R00103; MetaNetX MNXR101861.
- ATP + H+ + NMN → NAD+ + Diphosphate in the cytosol. Nicotinamide-nucleotide adenylyltransferase (EC 2.7.7.1, 2.7.7.18), encoded by LF_bin_3_GM001623. Rhea 21360, 21361; KEGG R00137; MetaNetX MNXR95841.
- H2O + NMN → Ammonium + Nicotinate D-ribonucleotide in the cytosol. Nicotinamide-nucleotide amidase (EC 3.5.1.42), encoded by LF_bin_3_GM001171. Rhea 12400, 12401; KEGG R02322; MetaNetX MNXR101969.
- H2O + NAD+ → ADPribose + H+ + Nicotinamide in the cytosol. NAD nucleosidase (EC 3.2.2.5, 3.2.2.6, 3.5.1.-), no gene assigned. Rhea 16301, 16302; KEGG R00102; MetaNetX MNXR101888.
- ATP + Deamino-NAD+ + Ammonium → AMP + H+ + NAD+ + Diphosphate in the cytosol. NAD synthase (nh3) (EC 6.3.1.5, 6.3.5.1), encoded by LF_bin_3_GM001131. Rhea 21188, 21189; KEGG R00189; MetaNetX MNXR101897.
- N-((R)-4-Phosphopantothenoyl)-L-cysteine + H+ → CO2 + Pantetheine 4'-phosphate in the cytosol. Phosphopantothenoylcysteine decarboxylase (EC 4.1.1.36), no gene assigned. Rhea 16793, 16794; KEGG R03269; MetaNetX MNXR103098.
- ATP + H+ + Pantetheine 4'-phosphate → Dephospho-CoA + Diphosphate in the cytosol. Pantetheine-phosphate adenylyltransferase (EC 2.7.7.3), encoded by LF_bin_3_GM000291. Rhea 19801, 19802; KEGG R03035; MetaNetX MNXR95892.
- ATP + Dephospho-CoA → ADP + CoA + H+ in the cytosol. Dephospho-CoA kinase (EC 2.7.1.24), encoded by LF_bin_3_GM000260. Rhea 18245, 18246; KEGG R00130; MetaNetX MNXR97762.
- Glyceraldehyde 3-phosphate + L-Glutamine + D-Ribulose 5-phosphate ⇌ L-Glutamate + 3 H2O + H+ + Phosphate + Pyridoxal 5'-phosphate in the cytosol. Pyridoxal 5-phosphate synthase (EC 4.3.3.6), encoded by LF_bin_3_GM001496. KEGG R07456; MetaNetX MNXR103369.
- ATP + L-Glutamate + TRNA (Glu) → AMP + L-Glutamyl-tRNA(Glu) + Diphosphate in the cytosol. Glutamyl-tRNA synthetase (EC 6.1.1.17, 6.1.1.24), no gene assigned. KEGG R05578; MetaNetX MNXR100295.
- L-Glutamyl-tRNA(Glu) + H+ + NADPH → L-Glutamate 1-semialdehyde + NADP+ + TRNA (Glu) in the cytosol. Glutamyl-tRNA reductase (EC 1.2.1.70), encoded by LF_bin_3_GM001186. KEGG R04109; MetaNetX MNXR100294.
- L-Glutamate 1-semialdehyde ⇌ 5-Amino-4-oxopentanoate in the cytosol. Glutamate-1-semialdehyde aminotransferase (EC 5.4.3.8), encoded by LF_bin_3_GM001185. Rhea 14265, 14266; KEGG R02272; MetaNetX MNXR99850.
- 2 5-Amino-4-oxopentanoate → 2 H2O + H+ + Porphobilinogen in the cytosol. Porphobilinogen synthase (EC 4.2.1.24), encoded by LF_bin_3_GM001184. Rhea 24064, 24065; KEGG R00036; MetaNetX MNXR103095.
- H2O + 4 Porphobilinogen → Hydroxymethylbilane + 4 Ammonium in the cytosol. Hydroxymethylbilane synthase (EC 2.5.1.61, 4.3.1.8), encoded by LF_bin_3_GM001182. Rhea 13185, 13186; KEGG R00084; MetaNetX MNXR100658.
- Hydroxymethylbilane → H2O + Uroporphyrinogen III in the cytosol. Uroporphyrinogen-III synthase (EC 4.2.1.75), encoded by LF_bin_3_GM001183. Rhea 18965, 18966; KEGG R03165; MetaNetX MNXR105139.
- 2 S-Adenosyl-L-methionine + Uroporphyrinogen III → 2 S-Adenosyl-L-homocysteine + Dihydrosirohydrochlorin + H+ in the cytosol. Uroporphyrinogen methyltransferase (EC 2.1.1.107), encoded by LF_bin_3_GM001183. Rhea 32459, 32460; KEGG R03194; MetaNetX MNXR105137.
- Dihydrosirohydrochlorin + NAD+ → H+ + NADH + Sirohydrochlorin in the cytosol. Sirohydrochlorin dehydrogenase (NAD) (EC 1.3.1.76), encoded by LF_bin_3_GM001181. Rhea 15613, 15614; KEGG R03947; MetaNetX MNXR104373.
- Fe2+ + Sirohydrochlorin → 3 H+ + Siroheme in the cytosol. Sirohydrochlorin ferrochelatase (EC 4.99.1.4), encoded by LF_bin_3_GM001181. Rhea 24360, 24361; KEGG R02864; MetaNetX MNXR104375.
- ATP + Riboflavin C17H20N4O6 → ADP + FMN C17H19N4O9P + H+ in the cytosol. Riboflavin kinase (EC 2.7.1.26), encoded by LF_bin_3_GM001039. Rhea 14357, 14358; KEGG R00549; MetaNetX MNXR103429.
- ATP + FMN C17H19N4O9P + H+ → FAD + Diphosphate in the cytosol. FMN adenylyltransferase (EC 2.7.7.2), encoded by LF_bin_3_GM001039. Rhea 17237, 17238; KEGG R00161; MetaNetX MNXR95501.
- FMN C17H19N4O9P + H+ + NADPH → Reduced FMN + NADP+ in the cytosol. FMN reductase (EC 1.5.1.-, 1.5.1.38, 1.5.1.39), encoded by LF_bin_3_GM000468. Rhea 21624, 21625; KEGG R05706; MetaNetX MNXR99597.
- 4-Hydroxy-L-threonine + ATP → ADP + H+ + O-Phospho-4-hydroxy-L-threonine in the cytosol. 4-Hydroxy-L-threonine kinase (EC 2.7.1), no gene assigned. Rhea 28787, 28788; MetaNetX MNXR95023.
- H2O + O-Phospho-4-hydroxy-L-threonine → 4-Hydroxy-L-threonine + Phosphate in the cytosol. 4-Hydroxy-L-threonine synthase (EC 4.2.3.1), encoded by LF_bin_3_GM000589. Rhea 30659, 30660; KEGG R05086; MetaNetX MNXR95024.

Genes: LF_bin_3_GM000589, LF_bin_3_GM000845, LF_bin_3_GM001707, LF_bin_3_GM000182, LF_bin_3_GM001475, LF_bin_3_GM000335, LF_bin_3_GM001554, LF_bin_3_GM000260, LF_bin_3_GM000113, LF_bin_3_GM001212, LF_bin_3_GM001558, LF_bin_3_GM001039, LF_bin_3_GM000468, LF_bin_3_GM001185, LF_bin_3_GM001533, LF_bin_3_GM001186, LF_bin_3_GM001477, LF_bin_3_GM001182, LF_bin_3_GM001473, LF_bin_3_GM000125, LF_bin_3_GM001210, LF_bin_3_GM000629, LF_bin_3_GM000630, LF_bin_3_GM001635, LF_bin_3_GM001131, LF_bin_3_GM001623, LF_bin_3_GM001171, LF_bin_3_GM001479, LF_bin_3_GM001184, LF_bin_3_GM000291, LF_bin_3_GM001496, LF_bin_3_GM001181, LF_bin_3_GM001214, LF_bin_3_GM001183